Pathway: Alanine, aspartate and glutamate metabolism - Rhodococcus sp. WB1
KEGG pathway rhow00250
Organism: Rhodococcus sp. WB1 (Prokaryotes > Bacteria > Actinomycetota > Rhodococcus)
Genes are placed on KEGG's reference pathway by orthology. The organism may not use every step.
Class: Metabolism > Amino acid metabolism

## GABA (gamma-Aminobutyrate) shunt (module M00027, complete in this genome)
(1) L-Glutamate => 4-Aminobutanoate. L-Glutamate <=> 4-Aminobutanoate + CO2 (R00261, EC 4.1.1.15). Catalysed by glutamate decarboxylase: A4U64_24695.
(2) 4-Aminobutanoate <=> Succinate semialdehyde. 4-Aminobutanoate + 2-Oxoglutarate <=> Succinate semialdehyde + L-Glutamate (R01648, EC 2.6.1.19). Catalysed by 4-aminobutyrate aminotransferase / (S)-3-amino-2-methylpropionate transaminase / 5-aminovalerate transaminase: A4U64_02685, A4U64_24920.
(3) Succinate semialdehyde => Succinate. Succinate semialdehyde + NAD+ + H2O <=> Succinate + NADH + H+ (R00713, EC 1.2.1.16). Catalysed by succinate-semialdehyde dehydrogenase / glutarate-semialdehyde dehydrogenase: A4U64_02680, A4U64_17795, A4U64_24005. Alternatively: Succinate semialdehyde + NADP+ + H2O <=> Succinate + NADPH + H+ (R00714, EC 1.2.1.16, 1.2.1.79). Catalysed by succinate-semialdehyde dehydrogenase / glutarate-semialdehyde dehydrogenase: A4U64_02680, A4U64_17795, A4U64_24005.

## Further reactions
  L-Glutamate <=> Ammonia + 2-Oxoglutarate. L-Glutamate + NAD+ + H2O <=> 2-Oxoglutarate + Ammonia + NADH + H+ (R00243, EC 1.4.1.2). Catalysed by glutamate dehydrogenase: A4U64_13915.
  L-Glutamate <=> Ammonia + 2-Oxoglutarate. L-Glutamate + NADP+ + H2O <=> 2-Oxoglutarate + Ammonia + NADPH + H+ (R00248, EC 1.4.1.13, 1.4.1.4). Catalysed by glutamate dehydrogenase (NADP+): A4U64_14055; glutamate synthase (NADPH) large chain: A4U64_09945, A4U64_24255; glutamate synthase (NADPH) small chain: gltD (A4U64_09950), gltD (A4U64_24250).
  L-Glutamine + 2-Oxoglutarate => L-Glutamate. 2 L-Glutamate + NADP+ <=> L-Glutamine + 2-Oxoglutarate + NADPH + H+ (R00114, EC 1.4.1.13). Catalysed by glutamate synthase (NADPH) large chain: A4U64_09945, A4U64_24255; glutamate synthase (NADPH) small chain: gltD.
  L-Glutamate => L-Glutamine. ATP + L-Glutamate + Ammonia <=> ADP + Orthophosphate + L-Glutamine (R00253, EC 6.3.1.2). Catalysed by glutamine synthetase: A4U64_02635, A4U64_09030, A4U64_09085, A4U64_13715, A4U64_15370.
  L-Glutamine => Ammonia + L-Glutamate. L-Glutamine + H2O <=> L-Glutamate + Ammonia (R00256, EC 3.5.1.2, 6.3.5.5). Catalysed by carbamoyl-phosphate synthase large subunit: A4U64_11725; carbamoyl-phosphate synthase small subunit: A4U64_11730; phosphoribosylformylglycinamidine synthase subunit PurQ / glutaminase: A4U64_19430.
  L-Glutamine => Carbamoyl phosphate. 2 ATP + L-Glutamine + HCO3- + H2O <=> 2 ADP + Orthophosphate + L-Glutamate + Carbamoyl phosphate (R00575, EC 6.3.5.5). Catalysed by carbamoyl-phosphate synthase large subunit: A4U64_11725; carbamoyl-phosphate synthase small subunit: A4U64_11730.
  L-Glutamine => D-Glucosamine 6-phosphate. L-Glutamine + D-Fructose 6-phosphate <=> L-Glutamate + D-Glucosamine 6-phosphate (R00768, EC 2.6.1.16). Catalysed by glutamine---fructose-6-phosphate transaminase (isomerizing): A4U64_06720.
  L-Glutamine => 5-Phosphoribosylamine. 5-Phosphoribosylamine + Diphosphate + L-Glutamate <=> L-Glutamine + 5-Phospho-alpha-D-ribose 1-diphosphate + H2O (R01072, EC 2.4.2.14). Catalysed by amidophosphoribosyltransferase: A4U64_19355.
  (S)-1-Pyrroline-5-carboxylate <=> L-Glutamate. (S)-1-Pyrroline-5-carboxylate + NAD+ + 2 H2O <=> L-Glutamate + NADH + H+ (R00707, EC 1.2.1.88). Catalysed by 1-pyrroline-5-carboxylate dehydrogenase: A4U64_16245.
  (S)-1-Pyrroline-5-carboxylate <=> L-Glutamate. (S)-1-Pyrroline-5-carboxylate + NADP+ + 2 H2O <=> L-Glutamate + NADPH + H+ (R00708, EC 1.2.1.88). Catalysed by 1-pyrroline-5-carboxylate dehydrogenase: A4U64_16245.
  L-Alanine <=> Pyruvate. L-Alanine + 2-Oxoglutarate <=> Pyruvate + L-Glutamate (R00258, EC 2.6.1.2). Catalysed by alanine-synthesizing transaminase: A4U64_03785.
  L-Aspartate => Oxaloacetate. L-Aspartate + H2O + Oxygen <=> Oxaloacetate + Ammonia + Hydrogen peroxide (R00357, EC 1.4.3.16). Catalysed by L-aspartate oxidase: A4U64_09780.
  L-Aspartate <=> L-Asparagine. ATP + L-Aspartate + L-Glutamine + H2O <=> AMP + Diphosphate + L-Asparagine + L-Glutamate (R00578, EC 6.3.5.4). Catalysed by asparagine synthase (glutamine-hydrolysing): A4U64_09165, A4U64_12100, A4U64_26860.
  L-Aspartate => N6-(1,2-Dicarboxyethyl)-AMP. GTP + IMP + L-Aspartate <=> GDP + Orthophosphate + N6-(1,2-Dicarboxyethyl)-AMP (R01135, EC 6.3.4.4). Catalysed by adenylosuccinate synthase: A4U64_04355.
  N6-(1,2-Dicarboxyethyl)-AMP => Fumarate. N6-(1,2-Dicarboxyethyl)-AMP <=> Fumarate + AMP (R01083, EC 4.3.2.2). Catalysed by adenylosuccinate lyase: A4U64_19970.
  L-Aspartate => N-Carbamoyl-L-aspartate. Carbamoyl phosphate + L-Aspartate <=> Orthophosphate + N-Carbamoyl-L-aspartate (R01397, EC 2.1.3.2). Catalysed by aspartate carbamoyltransferase catalytic subunit: A4U64_11745.
  L-Aspartate => N-(L-Arginino)succinate. ATP + L-Citrulline + L-Aspartate <=> AMP + Diphosphate + N-(L-Arginino)succinate (R01954, EC 6.3.4.5). Catalysed by argininosuccinate synthase: A4U64_10475.
  N-(L-Arginino)succinate => Fumarate. N-(L-Arginino)succinate <=> Fumarate + L-Arginine (R01086, EC 4.3.2.1). Catalysed by argininosuccinate lyase: A4U64_10480.

## Modules complete in this genome
  GABA (gamma-Aminobutyrate) shunt (M00027)
